One subsystem of GCA_013304445.1 (dienerlab/2026_strain_course), a genome-scale metabolic model of an organism or community that the file does not name: 4 reactions and 2 genes.

- 2-Oxoglutarate + L-Leucine ⇌ L-Glutamate + 4MOP in the cytosol. L-Leucine:2-oxoglutarate aminotransferase (EC 2.6.1.42), encoded by JAAITA010000004_1_126.
- 2-Oxoglutarate + L-Valine ⇌ L-Glutamate + 3-Methyl-2-oxobutanoate in the cytosol. L-Valine:2-oxoglutarate aminotransferase (EC 2.6.1.42), encoded by JAAITA010000004_1_126.
- 2-Oxoglutarate + L-Isoleucine ⇌ L-Glutamate + 3MOP in the cytosol. L-Isoleucine:2-oxoglutarate aminotransferase (EC 2.6.1.42), encoded by JAAITA010000004_1_126.
- ATP + H2CO3 + Dimethylacryloyl-CoA → Phosphate + H+ + ADP + 3-Methylglutaconyl-CoA in the cytosol. 3-Methylcrotonoyl-CoA:carbon-dioxide ligase (ADP-forming) (EC 6.4.1.4), encoded by JAAITA010000001_1_298.

Subsystem: L-leucine degradation I